Glycolysis / Gluconeogenesis in Brevibacillus massiliensis
Subsystem of 1118054.3 (emmamglass/ProbioticsAndWomensHealth), a genome-scale metabolic model of Brevibacillus massiliensis. It holds 26 reactions and 72 genes.
The model file names no subsystems; reactions are grouped by the subsystem or pathway that their identifiers have in BiGG, VMH, KEGG or MetaCyc, so a group may be only a fragment of its pathway.
Gene identifiers with a prefix, such as bfm:BP422_16560, appear to be sequence matches in KEGG and can belong to other species.

- 3-Phosphoglycerate <=> 2-Phospho-D-glycerate in the cytosol. 2-Phospho-D-glycerate 2,3-phosphomutase (EC 5.4.2.1, 5.4.2.11, 5.4.2.12), encoded by bfm:BP422_16560 or bagr:BA6348_05875.
- 2-Phospho-D-glycerate <=> H2O + Phosphoenolpyruvate in the cytosol. 14-3-2-protein (EC 4.2.1.11), encoded by bfm:BP422_22165.
- ADP + Phosphoenolpyruvate + H+ <=> ATP + Pyruvate in the cytosol. ATP:pyruvate 2-O-phosphotransferase (EC 2.7.1.40), encoded by bbe:BBR47_13840.
- CoA + Pyruvate + 2 Oxidizedferredoxin <=> CO2 + Acetyl-CoA + H+ + 2 Reducedferredoxin in the cytosol. pyruvate synthase (EC 1.2.7.-, 1.2.7.1), encoded by bagr:BA6348_13665 or blr:BRLA_c032100.
- ATP + CoA + Acetate <=> ADP + Phosphate + Acetyl-CoA in the cytosol. Acetate--Coa Ligase (Adp-Forming) (EC 6.2.1.13), encoded by pfm:Pyrfu_1410 or pfu:PF0532.
- Acetyl-CoA + Dihydrolipoamide <=> S-Acetyldihydrolipoamide + CoA in the cytosol. DIHYDLIPACETRANS-RXN (EC 2.3.1.12), encoded by bagr:BA6348_03500 or blr:BRLA_c019050 or bagr:BA6348_13945.
- Lipoamide + 2-Hydroxyethyl-ThPP <=> TPP + S-Acetyldihydrolipoamide in the cytosol. 2-(alpha-Hydroxyethyl)thiamine diphosphate:lipoamide (EC 1.2.4.1), encoded by bagr:BA6348_13940 or bbe:BBR47_32980 or smf:Smon_1217 or smf:Smon_1218 or ppd:Ppro_1027.
- Pyruvate + TPP + H+ => 2-Hydroxyethyl-ThPP + CO2 in the cytosol. pyruvate dehydrogenase E1 component alpha subunit (EC 1.2.4.1, 2.2.1.6, 4.1.1.1), encoded by bagr:BA6348_13940 or pmq:PM3016_2718 or bvv:BHK69_30365 or bbe:BBR47_32980 or smf:Smon_1217 or smf:Smon_1218 or bagr:BA6348_20850 or bagr:BA6348_20845 or ppd:Ppro_1027.
- ATP + Oxaloacetate <=> ADP + CO2 + Phosphoenolpyruvate in the cytosol. ATP:oxaloacetate carboxy-lyase (transphosphorylating) (EC 4.1.1.49), encoded by bfm:BP422_20125.
- ATP + ALPHA-D-GLUCOSE <=> ADP + H+ + 6-O-phosphonato-alpha-D-glucopyranose in the cytosol. ATP:alpha-D-glucose 6-phosphotransferase (EC 2.7.1.1, 2.7.1.2), encoded by rge:RGE_02550 or bbe:BBR47_07070 or rgu:A4W93_04245 or byi:BYI23_A007240 or vne:CFK40_04740.
- 6-O-phosphonato-alpha-D-glucopyranose <=> 6-O-phosphonato-beta-D-fructofuranose in the cytosol. RXN-6182 (EC 5.3.1.9), encoded by bfm:BP422_29795 or bbe:BBR47_08920.
- H2O + 1,6-di-O-phosphonato-beta-D-fructofuranose <=> Phosphate + 6-O-phosphonato-beta-D-fructofuranose in the cytosol. D-fructose 1,6-diphosphatase (EC 3.1.3.11), encoded by blr:BRLA_c044600 or bagr:BA6348_07495 or gmc:GY4MC1_2539.
- ATP + 6-O-phosphonato-beta-D-fructofuranose <=> ADP + H+ + 1,6-di-O-phosphonato-beta-D-fructofuranose in the cytosol. 6-phosphofructokinase (EC 2.7.1.11), encoded by bbe:BBR47_13830.
- 1,6-di-O-phosphonato-beta-D-fructofuranose <=> Glycerone-phosphate + Glyceraldehyde3-phosphate in the cytosol. 1,6-Diphosphofructose aldolase (EC 4.1.2.13), encoded by bagr:BA6348_04835 or coh:EAV92_18885 or far:ABE41_017225.
- Glyceraldehyde3-phosphate <=> Glycerone-phosphate in the cytosol. Triosephosphate Isomerase (EC 5.3.1.1), encoded by kpn:KPN_01120 or blr:BRLA_c043000.
- NAD + Phosphate + Glyceraldehyde3-phosphate <=> NADH + H+ + 1,3-Bisphospho-D-glycerate in the cytosol. 3-phosphoglyceraldehyde dehydrogenase (EC 1.2.1.12, 1.2.1.59), encoded by bagr:BA6348_05860 or bagr:BA6348_21895.
- ATP + 3-Phosphoglycerate <=> 1,3-Bisphospho-D-glycerate + ADP in the cytosol. 3-PGK (EC 2.7.2.3), encoded by dsd:GD606_04755 or blr:BRLA_c043010.
- ATP + beta-D-Glucose <=> ADP + H+ + beta-D-Glucose 6-phosphate in the cytosol. Glucokinase (EC 2.7.1.1, 2.7.1.2), encoded by rge:RGE_02550 or bbe:BBR47_07070 or rgu:A4W93_04245 or byi:BYI23_A007240 or vne:CFK40_04740.
- D-glucose-6-phosphate <=> beta-D-Glucose 6-phosphate in the cytosol. Glucose-6-Phosphate Isomerase (EC 5.1.3.15, 5.3.1.9), encoded by bfm:BP422_29795 or bbe:BBR47_08920.
- beta-D-Glucose 6-phosphate <=> D-fructose-6-phosphate in the cytosol. Glucose-6-Phosphate Isomerase (EC 5.3.1.9), encoded by bfm:BP422_29795 or bbe:BBR47_08920.
- Glucose-1-phosphate <=> D-glucose-6-phosphate in the cytosol. Phosphoglucomutase (EC 5.4.2.2, 5.4.2.5), encoded by pow:IJ21_24820 or anx:ACH33_10745 or scou:SCORR_v1c07590 or glo:Glov_1605.
- Ethanol + NAD <=> NADH + H+ + Acetaldehyde in the cytosol. ALCOHOL-DEHYDROG-RXN (EC 1.1.1.1, 1.1.1.71), encoded by bagr:BA6348_08120 or rle:pRL120602 or dku:Desku_2952 or pasa:BAOM_1983 or reh:H16_B1699 or baci:B1NLA3E_10145 or rpc:RPC_2974 or bbe:BBR47_08010 or amo:Anamo_1314.
- H2O + NAD + Acetaldehyde <=> NADH + Acetate + 2 H+ in the cytosol. Aldehyde Dehydrogenase, Putative (Aldh) (EC 1.2.1.3, 1.2.1.5), encoded by anx:ACH33_09655 or bagr:BA6348_15460 or lao:AOX59_02530 or sld:T261_0279 or cnc:CNE_BB1p05400.
- ATP + CoA + Acetate => PPi + AMP + Acetyl-CoA + H+ in the cytosol. Acetyl-Coa Synthetase (EC 6.2.1.1), encoded by msv:Mesil_1587 or bfm:BP422_08170 or tsc:TSC_c07440 or mhd:Marky_1817 or anx:ACH33_05930 or rch:RUM_09930 or ntr:B0W44_06350 or bagr:BA6348_18520.
- H2O + NADP + Acetaldehyde <=> NADPH + Acetate + 2 H+ in the cytosol. Aldehyde Dehydrogenase, Putative / Antiquitin, Putative (EC 1.2.1.3, 1.2.1.4, 1.2.1.5), encoded by pnp:IJ22_29300 or abq:ABAZ39_11315.
- Dihydrolipoamide-E + NAD <=> Enzyme N6-(lipoyl)lysine + NADH + H+ in the cytosol. Enzyme N6-(Dihydrolipoyl)Lysine:Nad+ Oxidoreductase; Dihydrolipoyl Dehydrogenase (EC 1.8.1.4), encoded by bfm:BP422_11595 or anx:ACH33_03880 or bbe:BBR47_23680.

Genes: bfm:BP422_29795, bbe:BBR47_08920, msv:Mesil_1587, bfm:BP422_08170, tsc:TSC_c07440, mhd:Marky_1817, anx:ACH33_05930, rch:RUM_09930, ntr:B0W44_06350, bagr:BA6348_18520, bagr:BA6348_13665, blr:BRLA_c032100, bagr:BA6348_04835, coh:EAV92_18885, far:ABE41_017225, anx:ACH33_09655, bagr:BA6348_15460, lao:AOX59_02530, sld:T261_0279, cnc:CNE_BB1p05400, pfm:Pyrfu_1410, pfu:PF0532, pnp:IJ22_29300, abq:ABAZ39_11315, bfm:BP422_16560, bagr:BA6348_05875, bagr:BA6348_03500, blr:BRLA_c019050, bagr:BA6348_13945, rge:RGE_02550, bbe:BBR47_07070, rgu:A4W93_04245, byi:BYI23_A007240, vne:CFK40_04740, pow:IJ21_24820, anx:ACH33_10745, scou:SCORR_v1c07590, glo:Glov_1605, bagr:BA6348_08120, rle:pRL120602, dku:Desku_2952, pasa:BAOM_1983, reh:H16_B1699, baci:B1NLA3E_10145, rpc:RPC_2974, bbe:BBR47_08010, amo:Anamo_1314, bagr:BA6348_13940, pmq:PM3016_2718, bvv:BHK69_30365, bbe:BBR47_32980, smf:Smon_1217, smf:Smon_1218, bagr:BA6348_20850, bagr:BA6348_20845, ppd:Ppro_1027, dsd:GD606_04755, blr:BRLA_c043010, bfm:BP422_11595, anx:ACH33_03880, bbe:BBR47_23680, bagr:BA6348_05860, bagr:BA6348_21895, blr:BRLA_c044600, bagr:BA6348_07495, gmc:GY4MC1_2539, bbe:BBR47_13830, bbe:BBR47_13840, kpn:KPN_01120, blr:BRLA_c043000, bfm:BP422_22165, bfm:BP422_20125